Tyrosine metabolism in Sutterella wadsworthensis HGA0223
Subsystem of AGORA2 Sutterella wadsworthensis HGA0223, a genome-scale metabolic model of Sutterella wadsworthensis HGA0223, version 2.01. It holds 7 reactions and 15 genes.

reaction | equation | compartment | EC | gene rule | PMID
3, 4-Dihydroxyphenylethyleneglycol:NAD+ Oxidoreductase | 3,4-Dihydroxymandelaldehyde + H+ + NADH <-> 3,4-Dihydroxyphenylethyleneglycol + NAD+ | cytosol | 1.1.1.1 | HMPREF1476_RS06705 | -
Arogenate dehydrogenase (NAD+) | L-Arogenate + NAD+ <-> CO2 + NADH + L-tyrosine | cytosol | 1.3.1.43 | 1203554.3.1992_10_23.peg | -
2-iminoacetate synthase | S-Adenosyl-L-methionine + NADPH + L-tyrosine <-> 5-Deoxyadenosine + H+ + Iminoglycine + L-methionine + NADP+ + p-Cresol | cytosol | - | 1203554.3.688.peg | -
Tyrosine Transaminase | 2-Oxoglutarate + L-tyrosine <-> 3-(4-hydroxyphenyl)pyruvate + L-glutamate | cytosol | 2.6.1.1, 2.6.1.5, 2.6.1.57, 2.6.1.9 | 1203554.3.1444_21.peg or 1203554.3.498_20.peg or 1203554.3.819_20.peg or 1203554.3.890_16_21.peg or 1203554.3.890_16_21.peg | -
prephenate dehydrogenase | NAD+ + Prephenate -> 3-(4-hydroxyphenyl)pyruvate + CO2 + NADH | cytosol | 1.3.1.12 | 1203554.3.1992_10_23.peg | -
PrephenateNADP+ oxidoreductase(decarboxylating) | NADP+ + Prephenate -> 3-(4-hydroxyphenyl)pyruvate + CO2 + NADPH | cytosol | 1.3.1.13 | HMPREF1476_RS09385 | -
ATP:[protein]-L-tyrosine O-phosphotransferase (receptor-type) | ATP + H+ + Protein tyrosine <-> Protein Tyrosine Phosphate + ADP | cytosol | - | HMPREF1476_RS03020 or HMPREF1476_RS08020 or HMPREF1476_RS02890 or HMPREF1476_RS07770 or HMPREF1476_RS10850 or HMPREF1476_RS05785 or HMPREF1476_RS06725 | -

Genes: 1203554.3.688.peg, HMPREF1476_RS06705, 1203554.3.1992_10_23.peg, HMPREF1476_RS09385, HMPREF1476_RS03020, HMPREF1476_RS08020, HMPREF1476_RS02890, HMPREF1476_RS07770, HMPREF1476_RS10850, HMPREF1476_RS05785, HMPREF1476_RS06725, 1203554.3.1444_21.peg, 1203554.3.498_20.peg, 1203554.3.819_20.peg, 1203554.3.890_16_21.peg